Pathway: Metabolic pathways - Acidobacterium capsulatum (part 4 of 7)
KEGG pathway aca01100
Organism: Acidobacterium capsulatum (Prokaryotes > Bacteria > Acidobacteriota > Acidobacterium)
The steps and any description are KEGG's general ones. This genome's genes are matched to them by orthology.

Glucuronate degradation, glucuronate => pyruvate + glyceraldehyde-3P (module M00061, partly present):
2) D-Fructuronate <=> D-Mannonate. Reaction R02454. No gene is listed for this step.
3) D-Mannonate <=> 2-Dehydro-3-deoxy-D-gluconate. D-Mannonate <=> 2-Dehydro-3-deoxy-D-gluconate + H2O (R05606, EC 4.2.1.8). Catalysed by mannonate dehydratase: ACP_1126.
4) 2-Dehydro-3-deoxy-D-gluconate <=> 2-Dehydro-3-deoxy-6-phospho-D-gluconate. ATP + 2-Dehydro-3-deoxy-D-gluconate <=> ADP + 2-Dehydro-3-deoxy-6-phospho-D-gluconate (R01541, EC 2.7.1.45). Catalysed by 2-dehydro-3-deoxygluconokinase: ACP_1124.
5) 2-Dehydro-3-deoxy-6-phospho-D-gluconate <=> Pyruvate + D-Glyceraldehyde 3-phosphate. 2-Dehydro-3-deoxy-6-phospho-D-gluconate <=> D-Glyceraldehyde 3-phosphate + Pyruvate (R05605, EC 4.1.2.14). Catalysed by 2-dehydro-3-deoxyphosphogluconate aldolase / (4S)-4-hydroxy-2-oxoglutarate aldolase: eda (ACP_1125).

Tyrosine degradation, tyrosine => homogentisate (module M00044, partly present):
1) L-Tyrosine <=> 3-(4-Hydroxyphenyl)pyruvate. L-Tyrosine + 2-Oxoglutarate <=> 3-(4-Hydroxyphenyl)pyruvate + L-Glutamate (R00734, EC 2.6.1.1, 2.6.1.9). Catalysed by aspartate aminotransferase: aspC (ACP_2334), ACP_3309; histidinol-phosphate aminotransferase: hisC.
2) 3-(4-Hydroxyphenyl)pyruvate <=> Homogentisate. 3-(4-Hydroxyphenyl)pyruvate + Oxygen <=> Homogentisate + CO2 (R02521, EC 1.13.11.27). Catalysed by 4-hydroxyphenylpyruvate dioxygenase: hppD (ACP_3311).
3) Homogentisate <=> 4-Maleylacetoacetate. Homogentisate + Oxygen <=> 4-Maleylacetoacetate (R02519, EC 1.13.11.5). Catalysed by homogentisate 1,2-dioxygenase: hmgA (ACP_0313).
4) 4-Maleylacetoacetate <=> 4-Fumarylacetoacetate. Reaction R03181. No gene is listed for this step.
5) 4-Fumarylacetoacetate <=> Acetoacetate + Fumarate. Acetoacetate + Fumarate <=> 4-Fumarylacetoacetate + H2O (R01364, EC 3.7.1.2). Catalysed by fumarylacetoacetase: fahA (ACP_0315).

Pantothenate biosynthesis, valine/L-aspartate => pantothenate (module M00119, partly present):
1) L-Valine <=> 3-Methyl-2-oxobutanoic acid. Reaction R01214 (ilvE), as in step 5 of module M00019.
2) 3-Methyl-2-oxobutanoic acid <=> 2-Dehydropantoate. 5,10-Methylenetetrahydrofolate + 3-Methyl-2-oxobutanoic acid + H2O <=> Tetrahydrofolate + 2-Dehydropantoate (R01226, EC 2.1.2.11). Catalysed by 3-methyl-2-oxobutanoate hydroxymethyltransferase: panB (ACP_2003).
3) 2-Dehydropantoate <=> (R)-Pantoate. Reaction R02472. No gene is listed for this step.
4) New starting compound: L-Aspartate <=> beta-Alanine. L-Aspartate <=> beta-Alanine + CO2 (R00489, EC 4.1.1.11). Catalysed by tyrosine decarboxylase / aspartate 1-decarboxylase: ACP_2295.
5) (R)-Pantoate + beta-Alanine <=> Pantothenate. ATP + (R)-Pantoate + beta-Alanine <=> AMP + Diphosphate + Pantothenate (R02473, EC 6.3.2.1). Catalysed by pantoate--beta-alanine ligase: panC (ACP_2002).

Galacturonate degradation, bacteria, galacturonate => pyruvate + glyceraldehyde-3P (module M00631, partly present):
1) D-Galacturonate <=> D-Tagaturonate (R01983, EC 5.3.1.12). Catalysed by glucuronate isomerase: uxaC.
2) D-Tagaturonate <=> D-Altronate. Reaction R02555. No gene is listed for this step.
3) D-Altronate <=> 2-Dehydro-3-deoxy-D-gluconate. D-Altronate <=> 2-Dehydro-3-deoxy-D-gluconate + H2O (R01540, EC 4.2.1.7). Catalysed by altronate hydrolase: ACP_3285.
4) 2-Dehydro-3-deoxy-D-gluconate <=> 2-Dehydro-3-deoxy-6-phospho-D-gluconate. Reaction R01541 (ACP_1124), as in step 4 of module M00061.
5) 2-Dehydro-3-deoxy-6-phospho-D-gluconate <=> Pyruvate + D-Glyceraldehyde 3-phosphate. Reaction R05605 (eda), as in step 5 of module M00061.

Molybdenum cofactor biosynthesis, GTP => molybdenum cofactor (module M00880, partly present):
1) GTP <=> (8S)-3',8-Cyclo-7,8-dihydroguanosine 5'-triphosphate. GTP + S-Adenosyl-L-methionine + Reduced acceptor <=> (8S)-3',8-Cyclo-7,8-dihydroguanosine 5'-triphosphate + 5'-Deoxyadenosine + L-Methionine + Acceptor (R09394, EC 4.1.99.22). Catalysed by GTP 3',8-cyclase: moaA (ACP_2936).
2) (8S)-3',8-Cyclo-7,8-dihydroguanosine 5'-triphosphate <=> Precursor Z. (8S)-3',8-Cyclo-7,8-dihydroguanosine 5'-triphosphate + H2O <=> Precursor Z + Diphosphate (R11372, EC 4.6.1.17). Catalysed by cyclic pyranopterin monophosphate synthase: moaC (ACP_1845).
3) Precursor Z <=> Molybdopterin. Precursor Z + 2 Thiocarboxy-[sulfur-carrier protein] <=> Molybdopterin + 2 Sulfur-carrier protein (R09395, EC 2.8.1.12). Catalysed by MoaE-MoaD fusion protein: moaE (ACP_0944).
4) Molybdopterin <=> Adenylated molybdopterin. Reaction R09726. No gene is listed for this step.
5) Adenylated molybdopterin <=> Molybdoenzyme molybdenum cofactor. Adenylated molybdopterin + Molybdate <=> Molybdoenzyme molybdenum cofactor + AMP + H2O (R09735, EC 2.10.1.1). Catalysed by molybdopterin molybdotransferase: moeA (ACP_1846).

Hydroxyproline degradation, trans-4-hydroxy-L-proline => 2-oxoglutarate (module M00948, partly present):
1) Hydroxyproline <=> cis-4-Hydroxy-D-proline (R03296, EC 5.1.1.8). Catalysed by 4-hydroxyproline epimerase: ACP_3275.
2) cis-4-Hydroxy-D-proline <=> 1-Pyrroline-4-hydroxy-2-carboxylate. cis-4-Hydroxy-D-proline + Acceptor <=> 1-Pyrroline-4-hydroxy-2-carboxylate + Reduced acceptor (R11428, EC 1.5.99.-). Catalysed by D-hydroxyproline dehydrogenase subunit beta: ACP_3274; D-hydroxyproline dehydrogenase subunit alpha: ACP_3273.
3) 1-Pyrroline-4-hydroxy-2-carboxylate <=> 2,5-Dioxopentanoate. 1-Pyrroline-4-hydroxy-2-carboxylate + H2O <=> 2,5-Dioxopentanoate + Ammonia (R02280, EC 3.5.4.22). Catalysed by 1-pyrroline-4-hydroxy-2-carboxylate deaminase: dapA2 (ACP_3272).
4) 2,5-Dioxopentanoate <=> 2-Oxoglutarate. 2,5-Dioxopentanoate + NADP+ + H2O <=> 2-Oxoglutarate + NADPH + H+ (R00264, EC 1.2.1.26, 1.2.1.3). Catalysed by aldehyde dehydrogenase (NAD+): ACP_3483; 2,5-dioxopentanoate dehydrogenase: aldH (ACP_2733).

Adenine ribonucleotide degradation, AMP => Urate (module M00958, partly present):
1) AMP <=> IMP. Reaction R00181. No gene is listed for this step.
2) IMP <=> Inosine. Reaction R01126. No gene is listed for this step.
3) From the substrate of step 1: AMP <=> Adenosine. Reaction R00183. No gene is listed for this step.
4) Adenosine <=> Inosine. Adenosine + H2O <=> Inosine + Ammonia (R01560, EC 3.5.4.4). Catalysed by adenosine deaminase: ACP_1968; purine-nucleoside/S-methyl-5'-thioadenosine phosphorylase / adenosine deaminase: ACP_1585.
5) Inosine <=> Hypoxanthine. Inosine + Orthophosphate <=> Hypoxanthine + alpha-D-Ribose 1-phosphate (R01863, EC 2.4.2.1). Catalysed by purine-nucleoside phosphorylase: punA (ACP_1721); purine-nucleoside/S-methyl-5'-thioadenosine phosphorylase / adenosine deaminase: ACP_1585.
6) Hypoxanthine <=> Xanthine. Hypoxanthine + NAD+ + H2O <=> Xanthine + NADH + H+ (R01768, EC 1.17.1.4). Catalysed by xanthine dehydrogenase YagR molybdenum-binding subunit: ACP_2321; xanthine dehydrogenase YagS FAD-binding subunit: ACP_2320; xanthine dehydrogenase YagT iron-sulfur-binding subunit: ACP_2319.
7) Xanthine <=> Urate. Xanthine + NAD+ + H2O <=> Urate + NADH + H+ (R02103, EC 1.17.1.4). Catalysed by xanthine dehydrogenase YagR molybdenum-binding subunit: ACP_2321; xanthine dehydrogenase YagS FAD-binding subunit: ACP_2320; xanthine dehydrogenase YagT iron-sulfur-binding subunit: ACP_2319.

CDP-Abe biosynthesis, Glc-1P => CDP-Abe (module M01030, partly present):
1) D-Glucose 1-phosphate <=> CDP-glucose. CTP + D-Glucose 1-phosphate <=> Diphosphate + CDP-glucose (R00956, EC 2.7.7.33). Catalysed by glucose-1-phosphate cytidylyltransferase: rfbF (ACP_0580).
2) CDP-glucose <=> CDP-4-dehydro-6-deoxy-D-glucose. CDP-glucose <=> CDP-4-dehydro-6-deoxy-D-glucose + H2O (R02426, EC 4.2.1.45). Catalysed by CDP-glucose 4,6-dehydratase: rfbG (ACP_0579).
3) CDP-4-dehydro-6-deoxy-D-glucose <=> CDP-4-dehydro-3,6-dideoxy-D-glucose. CDP-4-dehydro-3,6-dideoxy-D-glucose + NAD+ + H2O <=> CDP-4-dehydro-6-deoxy-D-glucose + NADH + H+ (R03391, EC 1.17.1.1). Catalysed by CDP-4-dehydro-6-deoxyglucose reductase, E1: ACP_0582. Alternatively: CDP-4-dehydro-3,6-dideoxy-D-glucose + NADP+ + H2O <=> CDP-4-dehydro-6-deoxy-D-glucose + NADPH + H+ (R03392, EC 1.17.1.1). Catalysed by CDP-4-dehydro-6-deoxyglucose reductase, E1: ACP_0582.
4) CDP-4-dehydro-3,6-dideoxy-D-glucose <=> CDP-abequose. Reaction R08711. No gene is listed for this step.

Phenylalanine biosynthesis, chorismate => phenylpyruvate => phenylalanine (module M00024, partly present):
1) Chorismate <=> Prephenate (R01715, EC 5.4.99.5). Catalysed by chorismate mutase: ACP_1768.
2) Prephenate <=> Phenylpyruvate. Prephenate <=> Phenylpyruvate + H2O + CO2 (R01373, EC 4.2.1.51). Catalysed by prephenate dehydratase: ACP_0608.
3) Phenylpyruvate <=> L-Phenylalanine. L-Phenylalanine + 2-Oxoglutarate <=> Phenylpyruvate + L-Glutamate (R00694, EC 2.6.1.1, 2.6.1.9). Catalysed by aspartate aminotransferase: aspC, ACP_3309; histidinol-phosphate aminotransferase: hisC.

GABA (gamma-Aminobutyrate) shunt (module M00027, partly present):
1) L-Glutamate <=> 4-Aminobutanoate. Reaction R00261. No gene is listed for this step.
2) 4-Aminobutanoate <=> Succinate semialdehyde. 4-Aminobutanoate + 2-Oxoglutarate <=> Succinate semialdehyde + L-Glutamate (R01648, EC 2.6.1.19). Catalysed by 4-aminobutyrate aminotransferase: ACP_2217.
3) Succinate semialdehyde <=> Succinate. Succinate semialdehyde + NAD+ + H2O <=> Succinate + NADH + H+ (R00713, EC 1.2.1.16). Catalysed by succinate-semialdehyde dehydrogenase / glutarate-semialdehyde dehydrogenase: ACP_1322. Alternatively: Succinate semialdehyde + NADP+ + H2O <=> Succinate + NADPH + H+ (R00714, EC 1.2.1.16, 1.2.1.79). Catalysed by succinate-semialdehyde dehydrogenase / glutarate-semialdehyde dehydrogenase: ACP_1322.

C10-C20 isoprenoid biosynthesis, bacteria (module M00364, partly present):
1) Dimethylallyl diphosphate + Isopentenyl diphosphate <=> Geranyl diphosphate. Dimethylallyl diphosphate + Isopentenyl diphosphate <=> Diphosphate + Geranyl diphosphate (R01658, EC 2.5.1.1). Catalysed by geranylgeranyl diphosphate synthase, type II: crtE1 (ACP_0882), crtE2 (ACP_1656).
2) Geranyl diphosphate + Isopentenyl diphosphate <=> trans,trans-Farnesyl diphosphate. Geranyl diphosphate + Isopentenyl diphosphate <=> Diphosphate + trans,trans-Farnesyl diphosphate (R02003, EC 2.5.1.10). Catalysed by geranylgeranyl diphosphate synthase, type II: crtE1, crtE2.
3) trans,trans-Farnesyl diphosphate + Isopentenyl diphosphate <=> Geranylgeranyl diphosphate. trans,trans-Farnesyl diphosphate + Isopentenyl diphosphate <=> Diphosphate + Geranylgeranyl diphosphate (R02061, EC 2.5.1.29). Catalysed by geranylgeranyl diphosphate synthase, type II: crtE1, crtE2.

C4-dicarboxylic acid cycle, phosphoenolpyruvate carboxykinase type (module M00170, partly present):
1) Phosphoenolpyruvate <=> Oxaloacetate. Reaction R00345 (ppc), as in step 1 of module M00168.
2) Oxaloacetate <=> L-Aspartate. L-Aspartate + 2-Oxoglutarate <=> Oxaloacetate + L-Glutamate (R00355, EC 2.6.1.1). Catalysed by aspartate aminotransferase: aspC, ACP_3309.
3) L-Aspartate <=> Oxaloacetate. Reaction R00355 (aspC, ACP_3309), as in step 2 of module M00170.
4) Oxaloacetate <=> Phosphoenolpyruvate. ATP + Oxaloacetate <=> ADP + Phosphoenolpyruvate + CO2 (R00341, EC 4.1.1.49). Catalysed by phosphoenolpyruvate carboxykinase (ATP): pckA (ACP_2868).

Propanoyl-CoA metabolism, propanoyl-CoA => succinyl-CoA (module M00741, partly present):
1) Propanoyl-CoA <=> (S)-Methylmalonyl-CoA. ATP + Propanoyl-CoA + HCO3- <=> ADP + Orthophosphate + (S)-Methylmalonyl-CoA (R01859, EC 6.4.1.3). Catalysed by propionyl-CoA carboxylase beta subunit: pccB (ACP_1811).
2) (S)-Methylmalonyl-CoA <=> (R)-Methylmalonyl-CoA. (R)-Methylmalonyl-CoA <=> (S)-Methylmalonyl-CoA (R02765, EC 5.1.99.1). Catalysed by methylmalonyl-CoA/ethylmalonyl-CoA epimerase: ACP_1022.
3) (R)-Methylmalonyl-CoA <=> Succinyl-CoA (R00833, EC 5.4.99.2). Catalysed by methylmalonyl-CoA mutase, N-terminal domain: bhbA1 (ACP_0323), bhbA2 (ACP_1898); methylmalonyl-CoA mutase, C-terminal domain: ACP_2837.

Isoleucine biosynthesis, pyruvate => 2-oxobutanoate (module M00535, partly present):
1) Pyruvate <=> (R)-2-Methylmalate. Reaction R07399. No gene is listed for this step.
2) (R)-2-Methylmalate <=> 2-Methylmaleate. (R)-2-Methylmalate <=> 2-Methylmaleate + H2O (R03896, EC 4.2.1.35). Catalysed by 3-isopropylmalate/(R)-2-methylmalate dehydratase large subunit: leuC; 3-isopropylmalate/(R)-2-methylmalate dehydratase small subunit: leuD.
3) 2-Methylmaleate <=> D-erythro-3-Methylmalate. 2-Methylmaleate + H2O <=> D-erythro-3-Methylmalate (R03898, EC 4.2.1.35). Catalysed by 3-isopropylmalate/(R)-2-methylmalate dehydratase large subunit: leuC; 3-isopropylmalate/(R)-2-methylmalate dehydratase small subunit: leuD.
4) D-erythro-3-Methylmalate <=> 2-Oxobutanoate. 2-Oxobutanoate + CO2 + NADH + H+ <=> D-erythro-3-Methylmalate + NAD+ (R00994, EC 1.1.1.85). Catalysed by 3-isopropylmalate dehydrogenase: leuB.

Proline metabolism (module M00972, partly present):
1) L-Ornithine <=> L-Glutamate 5-semialdehyde. Reaction R00667. No gene is listed for this step.
2) L-Glutamate 5-semialdehyde <=> (S)-1-Pyrroline-5-carboxylate. L-Glutamate 5-semialdehyde <=> (S)-1-Pyrroline-5-carboxylate + H2O (R03314). Non-enzymatic.
3) (S)-1-Pyrroline-5-carboxylate <=> L-Proline. L-Proline + NAD+ <=> (S)-1-Pyrroline-5-carboxylate + NADH + H+ (R01248, EC 1.5.1.2). Catalysed by pyrroline-5-carboxylate reductase: proC (ACP_1238). Alternatively: L-Proline + NADP+ <=> (S)-1-Pyrroline-5-carboxylate + NADPH + H+ (R01251, EC 1.5.1.2). Catalysed by pyrroline-5-carboxylate reductase: proC.
4) L-Proline <=> (S)-1-Pyrroline-5-carboxylate. Reaction R01253 (ACP_1336), as in step 1 of module M00970.

Guanine ribonucleotide degradation, GMP => Urate (module M00959, partly present):
1) GMP <=> Guanosine. Reaction R01227. No gene is listed for this step.
2) Guanosine <=> Guanine. Guanosine + Orthophosphate <=> Guanine + alpha-D-Ribose 1-phosphate (R02147, EC 2.4.2.1). Catalysed by purine-nucleoside phosphorylase: punA; purine-nucleoside/S-methyl-5'-thioadenosine phosphorylase / adenosine deaminase: ACP_1585.
3) Guanine <=> Xanthine. Guanine + H2O <=> Xanthine + Ammonia (R01676, EC 3.5.4.3). Catalysed by guanine deaminase: guaD (ACP_3294).
4) Xanthine <=> Urate. Reaction R02103 (ACP_2321, ACP_2320, ACP_2319), as in step 7 of module M00958.

Thiamine salvage pathway, HMP/HET => TMP (module M00899, partly present):
1) 5-(2-Hydroxyethyl)-4-methylthiazole <=> 4-Methyl-5-(2-phosphooxyethyl)thiazole. Reaction R04448. No gene is listed for this step.
2) New starting compound: 4-Amino-5-hydroxymethyl-2-methylpyrimidine <=> 4-Amino-2-methyl-5-(phosphooxymethyl)pyrimidine. ATP + 4-Amino-5-hydroxymethyl-2-methylpyrimidine <=> ADP + 4-Amino-2-methyl-5-(phosphooxymethyl)pyrimidine (R03471, EC 2.7.1.49). Catalysed by hydroxymethylpyrimidine/phosphomethylpyrimidine kinase: thiD.
3) 4-Amino-2-methyl-5-(phosphooxymethyl)pyrimidine <=> 4-Amino-5-hydroxymethyl-2-methylpyrimidine diphosphate. Reaction R04509 (thiD), as in step 7 of module M00895.
4) 4-Amino-5-hydroxymethyl-2-methylpyrimidine diphosphate + 4-Methyl-5-(2-phosphooxyethyl)thiazole <=> Thiamin monophosphate. 4-Amino-5-hydroxymethyl-2-methylpyrimidine diphosphate + 4-Methyl-5-(2-phosphooxyethyl)thiazole <=> Diphosphate + Thiamin monophosphate (R03223, EC 2.5.1.3). Catalysed by thiamine-phosphate pyrophosphorylase: thiE, ACP_2381.

GDP-DDmanHep biosynthesis, sedoheptulose-7P => GDP-DDmanHep (module M01028, partly present):
1) Sedoheptulose 7-phosphate <=> D-glycero-alpha-D-manno-Heptose 7-phosphate (R09769, EC 5.3.1.28). Catalysed by D-sedoheptulose 7-phosphate isomerase: gmhA, ACP_0834.
2) D-glycero-alpha-D-manno-Heptose 7-phosphate <=> D-glycero-alpha-D-manno-Heptose 1,7-bisphosphate. D-glycero-alpha-D-manno-Heptose 7-phosphate + ATP <=> D-glycero-alpha-D-manno-Heptose 1,7-bisphosphate + ADP (R09770, EC 2.7.1.168). Catalysed by D-glycero-alpha-D-manno-heptose-7-phosphate kinase: ACP_0827.
3) D-glycero-alpha-D-manno-Heptose 1,7-bisphosphate <=> D-glycero-alpha-D-manno-Heptose 1-phosphate. D-glycero-alpha-D-manno-Heptose 1,7-bisphosphate + H2O <=> D-glycero-alpha-D-manno-Heptose 1-phosphate + Orthophosphate (R09771, EC 3.1.3.83). Catalysed by D-glycero-D-manno-heptose 1,7-bisphosphate phosphatase: ACP_0747, ACP_0833.
4) D-glycero-alpha-D-manno-Heptose 1-phosphate <=> GDP-D-glycero-alpha-D-manno-heptose. Reaction R09772. No gene is listed for this step.

Sulfoquinovosyldiacylglycerol (SQDG) biosynthesis, glucose-1P => SQDG (module M01048, partly present):
1) D-Glucose 1-phosphate <=> UDP-glucose. UTP + D-Glucose 1-phosphate <=> Diphosphate + UDP-glucose (R00289, EC 2.7.7.9). Catalysed by UTP--glucose-1-phosphate uridylyltransferase: galU (ACP_2079).
2) UDP-glucose <=> UDP-6-sulfoquinovose. UDP-glucose + Sulfite <=> UDP-6-sulfoquinovose + H2O (R05775, EC 3.13.1.1). Catalysed by UDP-sulfoquinovose synthase: ACP_1361.
3) UDP-6-sulfoquinovose + 1,2-Diacyl-sn-glycerol <=> Sulfoquinovosyldiacylglycerol. UDP-6-sulfoquinovose + 1,2-Diacyl-sn-glycerol <=> Sulfoquinovosyldiacylglycerol + UDP (R06867). Catalysed by sulfoquinovosyltransferase: ACP_1360.

Serine biosynthesis, glycerate-3P => serine (module M00020, partly present):
1) 3-Phospho-D-glycerate <=> 3-Phosphonooxypyruvate. 3-Phospho-D-glycerate + NAD+ <=> 3-Phosphonooxypyruvate + NADH + H+ (R01513, EC 1.1.1.95). Catalysed by D-3-phosphoglycerate dehydrogenase / 2-oxoglutarate reductase: serA (ACP_2392).
2) 3-Phosphonooxypyruvate <=> O-Phospho-L-serine. Reaction R04173. No gene is listed for this step.
3) O-Phospho-L-serine <=> L-Serine. O-Phospho-L-serine + H2O <=> L-Serine + Orthophosphate (R00582, EC 3.1.3.3). Catalysed by phosphoserine phosphatase: serB (ACP_3085).

Methionine degradation (module M00035, partly present):
1) L-Methionine <=> S-Adenosyl-L-methionine. Orthophosphate + Diphosphate + S-Adenosyl-L-methionine <=> ATP + L-Methionine + H2O (R00177, EC 2.5.1.6). Catalysed by S-adenosylmethionine synthetase: metK (ACP_1783).
2) S-Adenosyl-L-methionine <=> S-Adenosyl-L-homocysteine. Reaction R04858. No gene is listed for this step.
3) S-Adenosyl-L-homocysteine <=> L-Homocysteine. S-Adenosyl-L-homocysteine + H2O <=> Adenosine + L-Homocysteine (R00192, EC 3.13.2.1). Catalysed by adenosylhomocysteinase: ahcY (ACP_2455).
4) L-Serine + L-Homocysteine <=> L-Cystathionine. Reaction R01290. No gene is listed for this step.

Pectin degradation (module M00081, partly present):
1) Pectin <=> Pectate. Pectin + n H2O <=> n Methanol + Pectate (R02362, EC 3.1.1.11). Catalysed by pectinesterase: ACP_2692.
2) Pectate <=> Digalacturonate. Pectate + H2O <=> Digalacturonate + Pectate (R02360, EC 3.2.1.15). Catalysed by polygalacturonase: ACP_2677.
3) Digalacturonate <=> D-Galacturonate. Reaction R07413. No gene is listed for this step.

UDP-MurNAc biosynthesis, anhMurNAc => UDP-MurNAc (module M00996, partly present):
1) 1,6-Anhydro-N-acetyl-beta-muramate <=> N-Acetylmuramic acid 6-phosphate. ATP + 1,6-Anhydro-N-acetyl-beta-muramate + H2O <=> ADP + N-Acetylmuramic acid 6-phosphate (R12755, EC 2.7.1.170). Catalysed by anhydro-N-acetylmuramic acid kinase: ACP_0718.
2) N-Acetylmuramic acid 6-phosphate <=> N-Acetylmuramate. Reaction R11785. No gene is listed for this step.
3) N-Acetylmuramate <=> N-Acetylmuramic acid alpha-1-phosphate. Reaction R11024. No gene is listed for this step.
4) N-Acetylmuramic acid alpha-1-phosphate <=> UDP-N-acetylmuramate. N-Acetylmuramic acid alpha-1-phosphate + UTP <=> UDP-N-acetylmuramate + Diphosphate (R11025, EC 2.7.7.99). Catalysed by N-acetyl-alpha-D-muramate 1-phosphate uridylyltransferase: ACP_0828.

GDP-Man biosynthesis, Fru-6P => GDP-Man (module M01000, partly present):
1) D-Fructose 6-phosphate <=> D-Mannose 6-phosphate. D-Mannose 6-phosphate <=> D-Fructose 6-phosphate (R00772, EC 5.3.1.8). Catalysed by mannose-6-phosphate isomerase: ACP_1040.
2) D-Mannose 6-phosphate <=> D-Mannose 1-phosphate. Reaction R01818. No gene is listed for this step.
3) D-Mannose 1-phosphate <=> GDP-mannose. GTP + D-Mannose 1-phosphate <=> Diphosphate + GDP-mannose (R00885, EC 2.7.7.13). Catalysed by mannose-1-phosphate guanylyltransferase: ACP_1039.

Further reactions:
(S)-3-Hydroxyhexadecanoyl-CoA <=> 3-Oxopalmitoyl-CoA. (S)-3-Hydroxyhexadecanoyl-CoA + NAD+ <=> 3-Oxopalmitoyl-CoA + NADH + H+ (R04737, EC 1.1.1.35). Catalysed by 3-hydroxyacyl-CoA dehydrogenase: fadB (ACP_1047).
3-Oxopalmitoyl-CoA <=> Tetradecanoyl-CoA + Acetyl-CoA. Tetradecanoyl-CoA + Acetyl-CoA <=> CoA + 3-Oxopalmitoyl-CoA (R03991, EC 2.3.1.16). Catalysed by acetyl-CoA acyltransferase: ACP_2819.
(S)-3-Hydroxytetradecanoyl-CoA <=> 3-Oxotetradecanoyl-CoA. (S)-3-Hydroxytetradecanoyl-CoA + NAD+ <=> 3-Oxotetradecanoyl-CoA + NADH (R04739, EC 1.1.1.35). Catalysed by 3-hydroxyacyl-CoA dehydrogenase: fadB.
3-Oxotetradecanoyl-CoA <=> Lauroyl-CoA + Acetyl-CoA. Lauroyl-CoA + Acetyl-CoA <=> CoA + 3-Oxotetradecanoyl-CoA (R03858, EC 2.3.1.16). Catalysed by acetyl-CoA acyltransferase: ACP_2819.
(S)-3-Hydroxydodecanoyl-CoA <=> 3-Oxododecanoyl-CoA. (S)-3-Hydroxydodecanoyl-CoA + NAD+ <=> 3-Oxododecanoyl-CoA + NADH + H+ (R04741, EC 1.1.1.35). Catalysed by 3-hydroxyacyl-CoA dehydrogenase: fadB.
3-Oxododecanoyl-CoA <=> Decanoyl-CoA + Acetyl-CoA. Decanoyl-CoA + Acetyl-CoA <=> CoA + 3-Oxododecanoyl-CoA (R04742, EC 2.3.1.16). Catalysed by acetyl-CoA acyltransferase: ACP_2819.
(S)-Hydroxydecanoyl-CoA <=> 3-Oxodecanoyl-CoA. (S)-Hydroxydecanoyl-CoA + NAD+ <=> 3-Oxodecanoyl-CoA + NADH + H+ (R04743, EC 1.1.1.35). Catalysed by 3-hydroxyacyl-CoA dehydrogenase: fadB.
3-Oxodecanoyl-CoA <=> Octanoyl-CoA + Acetyl-CoA. Octanoyl-CoA + Acetyl-CoA <=> CoA + 3-Oxodecanoyl-CoA (R03778, EC 2.3.1.16). Catalysed by acetyl-CoA acyltransferase: ACP_2819.
(S)-3-Hydroxyoctanoyl-CoA <=> 3-Oxooctanoyl-CoA. (S)-3-Hydroxyoctanoyl-CoA + NAD+ <=> 3-Oxooctanoyl-CoA + NADH + H+ (R04745, EC 1.1.1.35). Catalysed by 3-hydroxyacyl-CoA dehydrogenase: fadB.
3-Oxooctanoyl-CoA <=> Hexanoyl-CoA + Acetyl-CoA. Hexanoyl-CoA + Acetyl-CoA <=> CoA + 3-Oxooctanoyl-CoA (R04747, EC 2.3.1.16). Catalysed by acetyl-CoA acyltransferase: ACP_2819.
Hexanoyl-CoA <=> trans-Hex-2-enoyl-CoA. Hexanoyl-CoA + FAD <=> trans-Hex-2-enoyl-CoA + FADH2 (R04751, EC 1.3.8.1). Catalysed by butyryl-CoA dehydrogenase: ACP_2397.
(S)-Hydroxyhexanoyl-CoA <=> 3-Oxohexanoyl-CoA. (S)-Hydroxyhexanoyl-CoA + NAD+ <=> 3-Oxohexanoyl-CoA + NADH + H+ (R04748, EC 1.1.1.35). Catalysed by 3-hydroxyacyl-CoA dehydrogenase: fadB.
3-Oxohexanoyl-CoA <=> Butanoyl-CoA + Acetyl-CoA. Acetyl-CoA + Butanoyl-CoA <=> CoA + 3-Oxohexanoyl-CoA (R01177, EC 2.3.1.16, 2.3.1.9). Catalysed by acetyl-CoA C-acetyltransferase: ACP_2309; acetyl-CoA acyltransferase: ACP_2819.
Butanoyl-CoA <=> Crotonoyl-CoA. Butanoyl-CoA + FAD <=> FADH2 + Crotonoyl-CoA (R01175, EC 1.3.8.1). Catalysed by butyryl-CoA dehydrogenase: ACP_2397.
Crotonoyl-CoA <=> (S)-3-Hydroxybutanoyl-CoA. (S)-3-Hydroxybutanoyl-CoA <=> Crotonoyl-CoA + H2O (R03026, EC 4.2.1.150). Catalysed by short-chain-enoyl-CoA hydratase: crt (ACP_2330).
(S)-3-Hydroxybutanoyl-CoA <=> Acetoacetyl-CoA. (S)-3-Hydroxybutanoyl-CoA + NAD+ <=> Acetoacetyl-CoA + NADH + H+ (R01975, EC 1.1.1.35). Catalysed by 3-hydroxyacyl-CoA dehydrogenase: fadB.
Acetoacetyl-CoA <=> Acetyl-CoA. 2 Acetyl-CoA <=> CoA + Acetoacetyl-CoA (R00238, EC 2.3.1.16, 2.3.1.9). Catalysed by acetyl-CoA C-acetyltransferase: ACP_2309; acetyl-CoA acyltransferase: ACP_2819.
3-Oxopropanoate <=> 3-Hydroxypropanoate. 3-Hydroxypropanoate + NADP+ <=> 3-Oxopropanoate + NADPH + H+ (R09289, EC 1.1.1.-). Catalysed by 3-hydroxy acid dehydrogenase / malonic semialdehyde reductase: ACP_1478.
3-Oxo-OPC8-CoA <=> OPC6-CoA. OPC6-CoA + Acetyl-CoA <=> CoA + 3-Oxo-OPC8-CoA (R07891, EC 2.3.1.16). Catalysed by acetyl-CoA acyltransferase: ACP_2819.
3-Oxo-OPC6-CoA <=> OPC4-CoA. OPC4-CoA + Acetyl-CoA <=> CoA + 3-Oxo-OPC6-CoA (R07895, EC 2.3.1.16). Catalysed by acetyl-CoA acyltransferase: ACP_2819.
3-Oxo-OPC4-CoA <=> (+)-7-Isojasmonic acid CoA. (+)-7-Isojasmonic acid CoA + Acetyl-CoA <=> CoA + 3-Oxo-OPC4-CoA (R07899, EC 2.3.1.16). Catalysed by acetyl-CoA acyltransferase: ACP_2819.
(2S)-Ethylmalonyl-CoA <=> (2R)-Ethylmalonyl-CoA (R09979, EC 5.1.99.1). Catalysed by methylmalonyl-CoA/ethylmalonyl-CoA epimerase: ACP_1022.
2-Oxoglutarate <=> L-Glutamate. L-Glutamate + NADP+ + H2O <=> 2-Oxoglutarate + Ammonia + NADPH + H+ (R00248, EC 1.4.1.3). Catalysed by glutamate dehydrogenase (NAD(P)+): gdhA (ACP_2883).
6-(Hydroxymethyl)-7,8-dihydropterin <=> 6-Hydroxymethyl-7,8-dihydropterin diphosphate. ATP + 6-(Hydroxymethyl)-7,8-dihydropterin <=> AMP + 6-Hydroxymethyl-7,8-dihydropterin diphosphate (R03503, EC 2.7.6.3). Catalysed by 2-amino-4-hydroxy-6-hydroxymethyldihydropteridine diphosphokinase: folK (ACP_2315).
6-(Hydroxymethyl)-7,8-dihydropterin <=> Dihydropteroate. 6-(Hydroxymethyl)-7,8-dihydropterin + 4-Aminobenzoate <=> Dihydropteroate + H2O (R03066, EC 2.5.1.15). Catalysed by dihydropteroate synthase: folP (ACP_2249).
6-Hydroxymethyl-7,8-dihydropterin diphosphate <=> Dihydropteroate. 6-Hydroxymethyl-7,8-dihydropterin diphosphate + 4-Aminobenzoate <=> Diphosphate + Dihydropteroate (R03067, EC 2.5.1.15). Catalysed by dihydropteroate synthase: folP.
Dihydropteroate <=> Dihydrofolate. ATP + Dihydropteroate + L-Glutamate <=> ADP + Orthophosphate + Dihydrofolate (R02237, EC 6.3.2.12, 6.3.2.17). Catalysed by dihydrofolate synthase / folylpolyglutamate synthase: ACP_2169.
5'-Methylthioadenosine <=> S-Methyl-5-thio-D-ribose 1-phosphate. 5'-Methylthioadenosine + Orthophosphate <=> Adenine + S-Methyl-5-thio-D-ribose 1-phosphate (R01402, EC 2.4.2.28). Catalysed by 5'-methylthioadenosine phosphorylase: mtaP (ACP_3357); purine-nucleoside/S-methyl-5'-thioadenosine phosphorylase / adenosine deaminase: ACP_1585.
S-Methyl-5-thio-D-ribose 1-phosphate <=> S-Methyl-5-thio-D-ribulose 1-phosphate (R04420, EC 5.3.1.23). Catalysed by methylthioribose-1-phosphate isomerase: mtnA (ACP_0311).
trans-Anhydromevalonate 5-phosphate <=> Isopentenyl phosphate. trans-Anhydromevalonate 5-phosphate <=> Isopentenyl phosphate + CO2 (R12895, EC 4.1.1.126). Catalysed by flavin prenyltransferase: ubiX (ACP_2462).
(5S,6S)-6-Amino-5-hydroxycyclohexa-1,3-diene-1-carboxylate <=> (1R,6S)-6-Amino-5-oxocyclohex-2-ene-1-carboxylate (R09707, EC 5.3.3.17). Catalysed by trans-2,3-dihydro-3-hydroxyanthranilate isomerase: ACP_2558.
5-Oxopentanoate <=> Glutarate. 5-Oxopentanoate + NAD+ + H2O <=> Glutarate + NADH + H+ (R02401, EC 1.2.1.20). Catalysed by succinate-semialdehyde dehydrogenase / glutarate-semialdehyde dehydrogenase: ACP_1322.
Glutaryl-CoA <=> Crotonoyl-CoA. Glutaryl-CoA + Electron-transferring flavoprotein <=> Crotonoyl-CoA + Reduced electron-transferring flavoprotein + CO2 (R02488, EC 1.3.8.6). Catalysed by glutaryl-CoA dehydrogenase: gcdH (ACP_0176).
(1R,6R)-6-Hydroxy-2-succinylcyclohexa-2,4-diene-1-carboxylate <=> 2-Succinylbenzoate. 2-Succinylbenzoate + H2O <=> (1R,6R)-6-Hydroxy-2-succinylcyclohexa-2,4-diene-1-carboxylate (R04031, EC 4.2.1.113). Catalysed by o-succinylbenzoate synthase: menC (ACP_0173).
D-Glycerate <=> 2-Phospho-D-glycerate. D-Glycerate + ATP <=> 2-Phospho-D-glycerate + ADP (R08572, EC 2.7.1.165). Catalysed by glycerate 2-kinase: ACP_0262.
2-Phosphoglycolate <=> Glycolate. 2-Phosphoglycolate + H2O <=> Glycolate + Orthophosphate (R01334, EC 3.1.3.18). Catalysed by phosphoglycolate phosphatase: ACP_2785.
Uridine <=> alpha-D-Ribose 1-phosphate. Uridine + Orthophosphate <=> Uracil + alpha-D-Ribose 1-phosphate (R01876, EC 2.4.2.2). Catalysed by pyrimidine-nucleoside phosphorylase: pdp (ACP_1719).
D-Ribulose 1-phosphate <=> Glycerone phosphate. D-Ribulose 1-phosphate <=> Glycerone phosphate + Glycolaldehyde (R12696, EC 4.1.2.17). Catalysed by L-fuculose-phosphate aldolase: ACP_0767.
Demethylmenaquinol <=> Menaquinol. Demethylmenaquinol + S-Adenosyl-L-methionine <=> Menaquinol + S-Adenosyl-L-homocysteine (R09736, EC 2.1.1.163). Catalysed by demethylmenaquinone methyltransferase / 2-methoxy-6-polyprenyl-1,4-benzoquinol methylase: ubiE (ACP_3134).
4-Hydroxybenzoate + all-trans-Polyprenyl diphosphate <=> 4-Hydroxy-3-polyprenylbenzoate. all-trans-Polyprenyl diphosphate + 4-Hydroxybenzoate <=> 4-Hydroxy-3-polyprenylbenzoate + Diphosphate (R05000, EC 2.5.1.39). Catalysed by 4-hydroxybenzoate polyprenyltransferase: ACP_0606.
4-Hydroxy-3-polyprenylbenzoate <=> 2-Polyprenylphenol. 2-Polyprenylphenol + CO2 <=> 4-Hydroxy-3-polyprenylbenzoate (R04985, EC 4.1.1.98). Catalysed by 4-hydroxy-3-polyprenylbenzoate decarboxylase: ACP_3455; flavin prenyltransferase: ubiX.
2-Methoxy-6-all-trans-polyprenyl-1,4-benzoquinol <=> 5-Methoxy-2-methyl-3-(all-trans-polyprenyl)benzene-1,4-diol. S-Adenosyl-L-methionine + 2-Methoxy-6-all-trans-polyprenyl-1,4-benzoquinol <=> S-Adenosyl-L-homocysteine + 5-Methoxy-2-methyl-3-(all-trans-polyprenyl)benzene-1,4-diol (R09737, EC 2.1.1.201). Catalysed by demethylmenaquinone methyltransferase / 2-methoxy-6-polyprenyl-1,4-benzoquinol methylase: ubiE.
UDP-glucose <=> UDP-glucuronate. UDP-glucose + H2O + 2 NAD+ <=> UDP-glucuronate + 2 NADH + 2 H+ (R00286, EC 1.1.1.22). Catalysed by UDPglucose 6-dehydrogenase: tuaD (ACP_0750).
Xylitol <=> D-Xylulose. Xylitol + NAD+ <=> D-Xylulose + NADH + H+ (R01896, EC 1.1.1.14). Catalysed by L-iditol 2-dehydrogenase: ACP_0815, ACP_0816.
D-Xylulose <=> D-Xylulose 5-phosphate. ATP + D-Xylulose <=> ADP + D-Xylulose 5-phosphate (R01639, EC 2.7.1.17). Catalysed by xylulokinase: xylB (ACP_2774).
Cob(II)yrinate a,c diamide <=> Adenosyl cobyrinate a,c diamide. 2 ATP + 2 Cob(II)yrinate a,c diamide + [Reduced NADPH---hemoprotein reductase] <=> 2 Triphosphate + 2 Adenosyl cobyrinate a,c diamide + [Oxidized NADPH---hemoprotein reductase] (R12184, EC 2.5.1.17). Catalysed by cob(I)alamin adenosyltransferase: cobO (ACP_2267).
